bin2_IDBA_re-assembly_contigs.fa_assembly.RAST.mdl (vicru93/Community-scale-metabolic-modelling-in-AD): Phenylalanine metabolism
Organism: an organism or community that the file does not name
4 reactions and 14 genes.
The model file names no subsystems; reactions are grouped by the subsystem or pathway that their identifiers have in BiGG, VMH, KEGG or MetaCyc, so a group may be only a fragment of its pathway.

1. 2-phenylacetamide amidohydrolase, EC 3.5.1.4
   H2O + H+ + 2-Phenylacetamide ⇌ NH3 + PACT  (cytosol)
   Genes: bin2_IDBA_re-assembly_contigs.fa_assembly.RAST.CDS.2363 and bin2_IDBA_re-assembly_contigs.fa_assembly.RAST.CDS.2363_mRNA

2. Phenylacetate:CoA ligase, EC 6.2.1.30
   ATP + CoA + PACT → PPi + AMP + 2 H+ + Phenylacetyl-CoA  (cytosol)
   Genes: bin2_IDBA_re-assembly_contigs.fa_assembly.RAST.CDS.680_mRNA and bin2_IDBA_re-assembly_contigs.fa_assembly.RAST.CDS.680

3. acetaldehyde:NAD+ oxidoreductase (CoA-acetylating), EC 1.2.1.10
   NAD + CoA + Acetaldehyde ⇌ NADH + Acetyl-CoA + H+  (cytosol)
   Genes: bin2_IDBA_re-assembly_contigs.fa_assembly.RAST.CDS.2421 and bin2_IDBA_re-assembly_contigs.fa_assembly.RAST.CDS.2421_mRNA

4. L-Phenylalanine:2-oxoglutarate aminotransferase, EC 2.6.1.9, 2.6.1.57, 2.6.1.5, 2.6.1.58, 2.6.1.1
   2-Oxoglutarate + L-Phenylalanine ⇌ L-Glutamate + Phenylpyruvate  (cytosol)
   Genes: (bin2_IDBA_re-assembly_contigs.fa_assembly.RAST.CDS.1836 and bin2_IDBA_re-assembly_contigs.fa_assembly.RAST.CDS.2457 and bin2_IDBA_re-assembly_contigs.fa_assembly.RAST.CDS.1836_mRNA and bin2_IDBA_re-assembly_contigs.fa_assembly.RAST.CDS.2457_mRNA) or (bin2_IDBA_re-assembly_contigs.fa_assembly.RAST.CDS.519_mRNA and bin2_IDBA_re-assembly_contigs.fa_assembly.RAST.CDS.519) or (bin2_IDBA_re-assembly_contigs.fa_assembly.RAST.CDS.906 and bin2_IDBA_re-assembly_contigs.fa_assembly.RAST.CDS.906_mRNA)